AGORA2 Campylobacter coli LMG 9854: Transport, periplasmatic
Organism: Campylobacter coli LMG 9854
223 reactions.

reaction | equation | compartment | EC | gene rule | PMID
12PPD_Stex: (S)-propane-1,2-diol diffusion extracellular to periplasm | (S)-propane-1,2-diol [extracellular space] ⇌ (S)-propane-1,2-diol [periplasm] | several | - | - | -
12PPDtpp: S-Propane-1,2-diol facilitated transport, periplasmatic | (S)-propane-1,2-diol [periplasm] ⇌ (S)-propane-1,2-diol [cytosol] | several | - | - | -
2DMMQ8tex: 2-Demethylmenaquinone 8 diffusion extracellular to periplasm | 2-Demethylmenaquinone 8 [extracellular space] ⇌ 2-Demethylmenaquinone 8 [periplasm] | several | - | - | -
2DMMQ8abcpp: 2-Demethylmenaquinone 8 uptake via ABC transporter, periplasmatic | 2-Demethylmenaquinone 8 [periplasm] + ATP [cytosol] + H2O [cytosol] → 2-Demethylmenaquinone 8 [cytosol] + ADP [cytosol] + H+ [cytosol] + phosphate [cytosol] | several | - | - | -
7A_CZPtex: 7-Aminoclonazepam diffusion extracellular to periplasm | 7-Aminoclonazepam [extracellular space] ⇌ 7-Aminoclonazepam [periplasm] | several | - | - | -
t7ACZPpp: 7-Aminoclonazepam transport, reversible, hypothetical reaction, periplasmatic | 7-Aminoclonazepam [periplasm] ⇌ 7-Aminoclonazepam [cytosol] | several | - | - | -
ACtex: acetate diffusion extracellular to periplasm | Acetate [extracellular space] ⇌ Acetate [periplasm] | several | - | - | -
ACtrpp: acetate transporter, periplasmatic | Acetate [periplasm] ⇌ Acetate [cytosol] | several | - | - | -
ADEtex: Adenine diffusion extracellular to periplasm | Adenine [extracellular space] ⇌ Adenine [periplasm] | several | - | - | -
AKGtex: 2-Oxoglutarate diffusion extracellular to periplasm | 2-Oxoglutarate [extracellular space] ⇌ 2-Oxoglutarate [periplasm] | several | - | - | -
AKGt2rpp: 2-oxoglutarate reversible transport via symport, periplasmatic | 2-Oxoglutarate [periplasm] + H+ [periplasm] ⇌ 2-Oxoglutarate [cytosol] + H+ [cytosol] | several | - | - | -
ALAASPtex: L-alanyl-L-aspartate diffusion extracellular to periplasm | L-alanyl-L-aspartate [extracellular space] ⇌ L-alanyl-L-aspartate [periplasm] | several | - | - | -
ALAASPabcpp: L-alanyl-L-aspartate transport via ABC system, periplasmatic | L-alanyl-L-aspartate [periplasm] + ATP [cytosol] + H2O [cytosol] → ADP [cytosol] + L-alanyl-L-aspartate [cytosol] + H+ [cytosol] + phosphate [cytosol] | several | - | - | -
ALAGLNtex: L-alanyl-L-glutamine diffusion extracellular to periplasm | L-alanyl-L-glutamine [extracellular space] ⇌ L-alanyl-L-glutamine [periplasm] | several | - | - | -
ALAGLNabcpp: L-alanyl-L-glutamine transport via ABC system, periplasmatic | L-alanyl-L-glutamine [periplasm] + ATP [cytosol] + H2O [cytosol] → ADP [cytosol] + L-alanyl-L-glutamine [cytosol] + H+ [cytosol] + phosphate [cytosol] | several | - | - | -
ALAGLUtex: L-alanyl-L-glutamate diffusion extracellular to periplasm | L-alanyl-L-glutamate [extracellular space] ⇌ L-alanyl-L-glutamate [periplasm] | several | - | - | -
ALAGLUabcpp: L-alanyl-L-glutamate transport via ABC system, periplasmatic | L-alanyl-L-glutamate [periplasm] + ATP [cytosol] + H2O [cytosol] → ADP [cytosol] + L-alanyl-L-glutamate [cytosol] + H+ [cytosol] + phosphate [cytosol] | several | - | - | -
ALAGLYtex: L-alanylglycine diffusion extracellular to periplasm | L-alanylglycine [extracellular space] ⇌ L-alanylglycine [periplasm] | several | - | - | -
ALAGLYabcpp: L-alanylglycine transport via ABC system, periplasmatic | L-alanylglycine [periplasm] + ATP [cytosol] + H2O [cytosol] → ADP [cytosol] + L-alanylglycine [cytosol] + H+ [cytosol] + phosphate [cytosol] | several | - | - | -
ALAHIStex: L-alanyl-L-histidine diffusion extracellular to periplasm | L-alanyl-L-histidine [extracellular space] ⇌ L-alanyl-L-histidine [periplasm] | several | - | - | -
ALAHISabcpp: L-alanyl-L-histidine transport via ABC system, periplasmatic | L-alanyl-L-histidine [periplasm] + ATP [cytosol] + H2O [cytosol] → ADP [cytosol] + L-alanyl-L-histidine [cytosol] + H+ [cytosol] + phosphate [cytosol] | several | - | - | -
ALALEUtex: L-alanyl-L-leucine diffusion extracellular to periplasm | L-alanyl-L-leucine [extracellular space] ⇌ L-alanyl-L-leucine [periplasm] | several | - | - | -
ALALEUabcpp: L-alanyl-L-leucine transport via ABC system, periplasmatic | L-alanyl-L-leucine [periplasm] + ATP [cytosol] + H2O [cytosol] → ADP [cytosol] + L-alanyl-L-leucine [cytosol] + H+ [cytosol] + phosphate [cytosol] | several | - | - | -
ALATHRtex: L-alanyl-L-threonine diffusion extracellular to periplasm | L-alanyl-L-threonine [extracellular space] ⇌ L-alanyl-L-threonine [periplasm] | several | - | - | -
ALATHRabcpp: L-alanyl-L-threonine transport via ABC system, periplasmatic | L-alanyl-L-threonine [periplasm] + ATP [cytosol] + H2O [cytosol] → ADP [cytosol] + L-alanyl-L-threonine [cytosol] + H+ [cytosol] + phosphate [cytosol] | several | - | - | -
ANZPtex: 7-Amino Nitrozepam diffusion extracellular to periplasm | 7-Amino Nitrozepam [extracellular space] ⇌ 7-Amino Nitrozepam [periplasm] | several | - | - | -
tANZPpp: 7-Amino Nitrozepam transport, reversible, hypothetical reaction, periplasmatic | 7-Amino Nitrozepam [periplasm] ⇌ 7-Amino Nitrozepam [cytosol] | several | - | - | -
ASN_Ltex: L-asparagine diffusion extracellular to periplasm | L-asparagine [extracellular space] ⇌ L-asparagine [periplasm] | several | - | - | -
ASNt2rpp: L-asparagine reversible transport via proton symport, periplasmatic | L-asparagine [periplasm] + H+ [periplasm] ⇌ L-asparagine [cytosol] + H+ [cytosol] | several | - | - | -
ASO3tex: arsenite diffusion extracellular to periplasm | arsenite [extracellular space] ⇌ arsenite [periplasm] | several | - | - | -
ASO3tpp: arsenite transport via diffusion, periplasmatic | arsenite [periplasm] ⇌ arsenite [cytosol] | several | - | - | -
ASO4tex: arsenate diffusion extracellular to periplasm | arsenate [extracellular space] ⇌ arsenate [periplasm] | several | - | - | -
ASO4tpp: Arsenate transport via permease, periplasmatic | arsenate [periplasm] ⇌ arsenate [cytosol] | several | - | - | -
ASP_Ltex: L-aspartate diffusion extracellular to periplasm | L-aspartate [extracellular space] ⇌ L-aspartate [periplasm] | several | - | - | -
ASPt2_3pp: L-asparate transport via proton symport (3 H), periplasmatic | L-aspartate [periplasm] + 3 H+ [periplasm] → L-aspartate [cytosol] + 3 H+ [cytosol] | several | - | - | -
ASPt2pp: L-aspartate transport in via proton symport, periplasmatic | L-aspartate [periplasm] + H+ [periplasm] → L-aspartate [cytosol] + H+ [cytosol] | several | - | - | -
BTNtex: Biotin diffusion extracellular to periplasm | Biotin [extracellular space] ⇌ Biotin [periplasm] | several | - | - | -
BZAMt2rpp: Benzamide transport via proton symport, periplasm | Benzamide [periplasm] + H+ [periplasm] ⇌ Benzamide [cytosol] + H+ [cytosol] | several | - | - | -
BZtepp: beta-glucuronidase reaction product export Benzoate, periplasmatic | benzoate [cytosol] → benzoate [periplasm] | several | - | - | -
BZtex: benzoate diffusion extracellular to periplasm | benzoate [extracellular space] ⇌ benzoate [periplasm] | several | - | - | -
C02528tex: chenodeoxycholate diffusion extracellular to periplasm | chenodeoxycholate [extracellular space] ⇌ chenodeoxycholate [periplasm] | several | - | - | -
CA2tex: calcium(2+) diffusion extracellular to periplasm | calcium(2+) [extracellular space] ⇌ calcium(2+) [periplasm] | several | 3.6.3.8 | - | -
CAt4ipp: Calcium transport via proton antiport, irreversible, periplasmatic | calcium(2+) [periplasm] + H+ [cytosol] → calcium(2+) [cytosol] + H+ [periplasm] | several | - | - | -
CD2abc1pp: cadmium transport out via ABC system, periplasmatic | ATP [cytosol] + Cadmium [cytosol] + H2O [cytosol] → ADP [cytosol] + Cadmium [periplasm] + H+ [cytosol] + phosphate [cytosol] | several | - | - | -
CD2t6rpp: cadmium transport out via antiport, reversible, periplasmatic | Cadmium [cytosol] + H+ [periplasm] + potassium [periplasm] ⇌ Cadmium [periplasm] + H+ [cytosol] + potassium [cytosol] | several | - | - | -
CD2tex: Cadmium diffusion extracellular to periplasm | Cadmium [extracellular space] ⇌ Cadmium [periplasm] | several | - | - | -
Kt1rpp: potassium transport via uniport reversible (facilitated diffusion), periplasmatic | potassium [periplasm] ⇌ potassium [cytosol] | several | - | - | -
Kt3pp: potassium proton antiporter irreversible, periplasmatic | H+ [periplasm] + potassium [cytosol] → H+ [cytosol] + potassium [periplasm] | several | - | - | -
Ktex: potassium diffusion extracellular to periplasm | potassium [extracellular space] ⇌ potassium [periplasm] | several | - | - | -
ZN2t4pp: ZN2t4, periplasmatic | H+ [periplasm] + potassium [periplasm] + Zinc [cytosol] ⇌ H+ [cytosol] + potassium [cytosol] + Zinc [periplasm] | several | - | - | -
ZN2tex: Zinc diffusion extracellular to periplasm | Zinc [extracellular space] ⇌ Zinc [periplasm] | several | - | - | -
ZNabcpp: zinc transport via ABC system, periplasmatic | ATP [cytosol] + H2O [cytosol] + Zinc [periplasm] → ADP [cytosol] + H+ [cytosol] + phosphate [cytosol] + Zinc [cytosol] | several | 3.6.3.5 | - | -
CGLYtex: L-cysteinylglycine diffusion extracellular to periplasm | L-cysteinylglycine [extracellular space] ⇌ L-cysteinylglycine [periplasm] | several | - | - | -
CGLYabcpp: L-cysteinylglycine transport via ABC system, periplasmatic | ATP [cytosol] + L-cysteinylglycine [periplasm] + H2O [cytosol] → ADP [cytosol] + L-cysteinylglycine [cytosol] + H+ [cytosol] + phosphate [cytosol] | several | - | - | -
CHLPHNCLtex: Chloramphenicol diffusion extracellular to periplasm | Chloramphenicol [extracellular space] ⇌ Chloramphenicol [periplasm] | several | - | - | -
tCAPpp: Chloramphenicol transport, reversible, hypothetical reaction, periplasmatic | Chloramphenicol [periplasm] ⇌ Chloramphenicol [cytosol] | several | - | - | -
CHOLATEtex: Cholate diffusion extracellular to periplasm | Cholate [extracellular space] ⇌ Cholate [periplasm] | several | - | - | -
CLtex: Chloride diffusion extracellular to periplasm | Chloride [extracellular space] ⇌ Chloride [periplasm] | several | - | - | -
r2137pp: Major Facilitator(MFS) TCDB:2.A.1.14.6, periplasmatic | Chloride [periplasm] ⇌ Chloride [cytosol] | several | - | - | -
CO2tex: carbon dioxide diffusion extracellular to periplasm | CO2 [extracellular space] ⇌ CO2 [periplasm] | several | - | - | -
CO2tpp: CO2 Transporter via Diffusion, periplasmatic | CO2 [periplasm] ⇌ CO2 [cytosol] | several | - | - | -
COBALT2tex: Co2+ diffusion extracellular to periplasm | Co2+ [extracellular space] ⇌ Co2+ [periplasm] | several | - | - | -
COBALTt5pp: cobalt transport in/out via permease (no H+), periplasmatic | Co2+ [cytosol] ⇌ Co2+ [periplasm] | several | - | - | -
CU2tex: Cu2+ diffusion extracellular to periplasm | Cu2+ [extracellular space] ⇌ Cu2+ [periplasm] | several | - | - | -
Cuabcpp: Copper transport via ABC system, periplasmatic | ATP [cytosol] + Cu2+ [periplasm] + H2O [cytosol] → ADP [cytosol] + Cu2+ [cytosol] + H+ [cytosol] + phosphate [cytosol] | several | - | - | -
Cut1pp: Copper export via ATPase, periplasmatic | ATP [cytosol] + Cu2+ [cytosol] + H2O [cytosol] → ADP [cytosol] + Cu2+ [periplasm] + H+ [cytosol] + phosphate [cytosol] | several | - | - | -
CYS_Ltex: L-cysteine diffusion extracellular to periplasm | L-cysteine [extracellular space] ⇌ L-cysteine [periplasm] | several | - | - | -
CYSt2rpp: L-cysteine reversible transport via proton symport, periplasmatic | L-cysteine [periplasm] + H+ [periplasm] ⇌ L-cysteine [cytosol] + H+ [cytosol] | several | - | - | -
CZPtex: Clonazepam diffusion extracellular to periplasm | Clonazepam [extracellular space] ⇌ Clonazepam [periplasm] | several | - | - | -
tCZPpp: Clonazepam transport, reversible, hypothetical reaction, periplasmatic | Clonazepam [periplasm] ⇌ Clonazepam [cytosol] | several | - | - | -
DCHACtex: deoxycholic acid diffusion extracellular to periplasm | deoxycholic acid [extracellular space] ⇌ deoxycholic acid [periplasm] | several | - | - | -
DDCAtex: laurate diffusion extracellular to periplasm | laurate [extracellular space] ⇌ laurate [periplasm] | several | - | - | -
DDCAtpp: Fatty acid (dodecanoate) transport via facilitated irreversible diffusion, periplasmatic | laurate [periplasm] ⇌ laurate [cytosol] | several | - | - | -
DGCHOLtex: glycochenodeoxycholate diffusion extracellular to periplasm | glycochenodeoxycholate [extracellular space] ⇌ glycochenodeoxycholate [periplasm] | several | - | - | -
DMSOtex: Dimethyl sulfoxide diffusion extracellular to periplasm | Dimethyl sulfoxide [extracellular space] ⇌ Dimethyl sulfoxide [periplasm] | several | - | - | -
DMStex: Dimethyl sulfide diffusion extracellular to periplasm | Dimethyl sulfide [extracellular space] ⇌ Dimethyl sulfide [periplasm] | several | - | - | -
FE2tex: Fe2+ diffusion extracellular to periplasm | Fe2+ [extracellular space] ⇌ Fe2+ [periplasm] | several | - | - | -
FE2abcpp: iron (II) transport via ABC system, periplasmatic | ATP [cytosol] + Fe2+ [periplasm] + H2O [cytosol] → ADP [cytosol] + Fe2+ [cytosol] + H+ [cytosol] + phosphate [cytosol] | several | - | - | -
FE3tex: Fe3+ diffusion extracellular to periplasm | Fe3+ [extracellular space] ⇌ Fe3+ [periplasm] | several | - | - | -
FE3abcpp: iron (III) transport via ABC system, periplasmatic | ATP [cytosol] + Fe3+ [periplasm] + H2O [cytosol] → ADP [cytosol] + Fe3+ [cytosol] + H+ [cytosol] + phosphate [cytosol] | several | 3.6.3.30 | - | -
FECRMtex: Ferrichrome diffusion extracellular to periplasm | Ferrichrome [extracellular space] ⇌ Ferrichrome [periplasm] | several | - | - | -
FECRMabcpp: Ferrichrome transport via ABC module, periplasmatic | ATP [cytosol] + Ferrichrome [periplasm] + H2O [cytosol] → ADP [cytosol] + Ferrichrome [cytosol] + H+ [cytosol] + phosphate [cytosol] | several | 3.6.3.34 | - | -
FUC_Ltex: L-fucose diffusion extracellular to periplasm | L-fucose [extracellular space] ⇌ L-fucose [periplasm] | several | - | - | -
FUCt2_1pp: L-fucose transport via proton symport (2 per proton), periplasmatic | 2 L-fucose [periplasm] + H+ [periplasm] ⇌ 2 L-fucose [cytosol] + H+ [cytosol] | several | - | - | -
FUMtex: Fumarate diffusion extracellular to periplasm | Fumarate [extracellular space] ⇌ Fumarate [periplasm] | several | - | - | -
FUMt2rpp: fumarate reversible transport via symport, periplasmatic | Fumarate [periplasm] + H+ [periplasm] ⇌ Fumarate [cytosol] + H+ [cytosol] | several | - | - | -
GALtex: D-Galactose diffusion extracellular to periplasm | D-Galactose [extracellular space] ⇌ D-Galactose [periplasm] | several | - | - | -
GALt2_2pp: D-Galactose Transport via Proton Symport, periplasmatic | D-Galactose [periplasm] + 2 H+ [periplasm] ⇌ D-Galactose [cytosol] + 2 H+ [cytosol] | several | - | - | -
GCALDtex: glycolaldehyde diffusion extracellular to periplasm | glycolaldehyde [extracellular space] ⇌ glycolaldehyde [periplasm] | several | - | - | -
GCALDtpp: Glycoaldehydye reversible transport, periplasmatic | glycolaldehyde [periplasm] ⇌ glycolaldehyde [cytosol] | several | - | - | -
GCHOLAtex: Glycocholate diffusion extracellular to periplasm | glycocholate [extracellular space] ⇌ glycocholate [periplasm] | several | - | - | -
GLC_Dtex: D-glucose diffusion extracellular to periplasm | D-glucose [extracellular space] ⇌ D-glucose [periplasm] | several | - | - | -
GLCt2pp: D-glucose transport in via proton symport, periplasmatic | D-glucose [periplasm] + H+ [periplasm] → D-glucose [cytosol] + H+ [cytosol] | several | - | - | -
GLN_Ltex: L-glutamine diffusion extracellular to periplasm | L-glutamine [extracellular space] ⇌ L-glutamine [periplasm] | several | - | - | -
GLNt2rpp: L-glutamine reversible transport via proton symport, periplasmatic | L-glutamine [periplasm] + H+ [periplasm] ⇌ L-glutamine [cytosol] + H+ [cytosol] | several | - | - | -
GLU_Ltex: L-glutamate diffusion extracellular to periplasm | L-glutamate [extracellular space] ⇌ L-glutamate [periplasm] | several | - | - | -
GLUt2rpp: L-glutamate transport via proton symport, reversible, periplasmatic | L-glutamate [periplasm] + H+ [periplasm] ⇌ L-glutamate [cytosol] + H+ [cytosol] | several | - | - | -
r1144pp: Major Facilitator (Mfs) Tcdb:2.A.18.6.3, periplasmatic | L-glutamate [periplasm] + Sodium [periplasm] → L-glutamate [cytosol] + Sodium [cytosol] | several | - | - | -
GLYASNtex: Glycyl-L-asparagine diffusion extracellular to periplasm | Glycyl-L-asparagine [extracellular space] ⇌ Glycyl-L-asparagine [periplasm] | several | - | - | -
GLYASNabcpp: Glycyl-L-asparagine transport via ABC system, periplasmatic | ATP [cytosol] + Glycyl-L-asparagine [periplasm] + H2O [cytosol] → ADP [cytosol] + Glycyl-L-asparagine [cytosol] + H+ [cytosol] + phosphate [cytosol] | several | - | - | -
GLYASPtex: Glycyl-L-aspartate diffusion extracellular to periplasm | Glycyl-L-aspartate [extracellular space] ⇌ Glycyl-L-aspartate [periplasm] | several | - | - | -
GLYASPabcpp: Glycyl-L-aspartate transport via ABC system, periplasmatic | ATP [cytosol] + Glycyl-L-aspartate [periplasm] + H2O [cytosol] → ADP [cytosol] + Glycyl-L-aspartate [cytosol] + H+ [cytosol] + phosphate [cytosol] | several | - | - | -
GLYCYStex: Gly-Cys diffusion extracellular to periplasm | Gly-Cys [extracellular space] ⇌ Gly-Cys [periplasm] | several | - | - | -
GLYCYSabcpp: Gly-Cys ABC transporter, periplasmatic | ATP [cytosol] + Gly-Cys [periplasm] + H2O [cytosol] → ADP [cytosol] + Gly-Cys [cytosol] + H+ [cytosol] + phosphate [cytosol] | several | - | - | -
GLYGLNtex: Glycyl-L-glutamine diffusion extracellular to periplasm | Glycyl-L-glutamine [extracellular space] ⇌ Glycyl-L-glutamine [periplasm] | several | - | - | -
GLYGLNabcpp: Glycyl-L-glutamine transport via ABC system, periplasmatic | ATP [cytosol] + Glycyl-L-glutamine [periplasm] + H2O [cytosol] → ADP [cytosol] + Glycyl-L-glutamine [cytosol] + H+ [cytosol] + phosphate [cytosol] | several | - | - | -
GLYGLUtex: Glycyl-L-glutamate diffusion extracellular to periplasm | Glycyl-L-glutamate [extracellular space] ⇌ Glycyl-L-glutamate [periplasm] | several | - | - | -
GLYGLUabcpp: Glycyl-L-glutamate transport via ABC system, periplasmatic | ATP [cytosol] + Glycyl-L-glutamate [periplasm] + H2O [cytosol] → ADP [cytosol] + Glycyl-L-glutamate [cytosol] + H+ [cytosol] + phosphate [cytosol] | several | - | - | -
GLYLEUtex: Glycylleucine diffusion extracellular to periplasm | Glycylleucine [extracellular space] ⇌ Glycylleucine [periplasm] | several | - | - | -
GLYLEUPEPT1tcpp: Transport of Glycylleucine by the Apical Pept1 Amino Acid Transporters, periplasmatic | Glycylleucine [periplasm] + H+ [periplasm] → Glycylleucine [cytosol] + H+ [cytosol] | several | - | - | -
GLYMETtex: Glycyl-L-methionine diffusion extracellular to periplasm | Glycyl-L-methionine [extracellular space] ⇌ Glycyl-L-methionine [periplasm] | several | - | - | -
GLYMETabcpp: Glycyl-L-methionine transport via ABC system, periplasmatic | ATP [cytosol] + Glycyl-L-methionine [periplasm] + H2O [cytosol] → ADP [cytosol] + Glycyl-L-methionine [cytosol] + H+ [cytosol] + phosphate [cytosol] | several | - | - | -
GLYPHEtex: Glycylphenylalanine diffusion extracellular to periplasm | Glycylphenylalanine [extracellular space] ⇌ Glycylphenylalanine [periplasm] | several | - | - | -
GLYPHEabcpp: Glycyl-L-phenylalanine transport via ABC system, periplasmatic | ATP [cytosol] + Glycylphenylalanine [periplasm] + H2O [cytosol] → ADP [cytosol] + Glycylphenylalanine [cytosol] + H+ [cytosol] + phosphate [cytosol] | several | - | - | -
GLYPROtex: Glycylproline diffusion extracellular to periplasm | Glycylproline [extracellular space] ⇌ Glycylproline [periplasm] | several | - | - | -
GLYPROabcpp: Glycyl-L-proline transport via ABC system, periplasmatic | ATP [cytosol] + Glycylproline [periplasm] + H2O [cytosol] → ADP [cytosol] + Glycylproline [cytosol] + H+ [cytosol] + phosphate [cytosol] | several | - | - | -
GLYTYRtex: Glycyl-L-tyrosine diffusion extracellular to periplasm | Glycyl-L-tyrosine [extracellular space] ⇌ Glycyl-L-tyrosine [periplasm] | several | - | - | -
GLYTYRabcpp: Glycyl-L-tyrosine transport via ABC system, periplasmatic | ATP [cytosol] + Glycyl-L-tyrosine [periplasm] + H2O [cytosol] → ADP [cytosol] + Glycyl-L-tyrosine [cytosol] + H+ [cytosol] + phosphate [cytosol] | several | - | - | -
GLYtex: Glycine diffusion extracellular to periplasm | Glycine [extracellular space] ⇌ Glycine [periplasm] | several | - | - | -
H2Otex: Water diffusion extracellular to periplasm | H2O [extracellular space] ⇌ H2O [periplasm] | several | - | - | -
H2Otpp: H2O Transport via Diffusion, periplasmatic | H2O [periplasm] ⇌ H2O [cytosol] | several | - | - | -
H2Stex: Hydrogen sulfide diffusion extracellular to periplasm | Hydrogen sulfide [extracellular space] ⇌ Hydrogen sulfide [periplasm] | several | - | - | -
H2Stpp: h2s transport (diffusion), periplasmatic | Hydrogen sulfide [periplasm] ⇌ Hydrogen sulfide [cytosol] | several | - | - | -
HG2abcpp: Mercury (Hg+2) ABC transporter, periplasmatic | ATP [cytosol] + H2O [cytosol] + Hg2+ [cytosol] → ADP [cytosol] + H+ [cytosol] + Hg2+ [periplasm] + phosphate [cytosol] | several | - | - | -
HG2tex: Hg2+ diffusion extracellular to periplasm | Hg2+ [extracellular space] ⇌ Hg2+ [periplasm] | several | - | - | -
Htex: proton diffusion extracellular to periplasm | H+ [extracellular space] ⇌ H+ [periplasm] | several | - | - | -
ILE_Ltex: L-isoleucine diffusion extracellular to periplasm | L-isoleucine [extracellular space] ⇌ L-isoleucine [periplasm] | several | - | - | -
ILEabcpp: L-isoleucine transport via ABC system, periplasmatic | ATP [cytosol] + H2O [cytosol] + L-isoleucine [periplasm] → ADP [cytosol] + H+ [cytosol] + L-isoleucine [cytosol] + phosphate [cytosol] | several | - | - | -
LAC_Dtex: D-lactate diffusion extracellular to periplasm | D-lactate [extracellular space] ⇌ D-lactate [periplasm] | several | - | - | -
D_LACt2pp: D-Lactate Transport via Proton Symport, periplasmatic | H+ [periplasm] + D-lactate [periplasm] ⇌ H+ [cytosol] + D-lactate [cytosol] | several | - | - | -
LAC_Ltex: L-lactate diffusion extracellular to periplasm | L-lactate [extracellular space] ⇌ L-lactate [periplasm] | several | - | - | -
L_LACt2rpp: L-Lactate Reversible Transport via Proton Symport, periplasmatic | H+ [periplasm] + L-lactate [periplasm] ⇌ H+ [cytosol] + L-lactate [cytosol] | several | - | - | -
LEU_Ltex: L-leucine diffusion extracellular to periplasm | L-leucine [extracellular space] ⇌ L-leucine [periplasm] | several | - | - | -
LEUabcpp: L-leucine transport via ABC system, periplasmatic | ATP [cytosol] + H2O [cytosol] + L-leucine [periplasm] → ADP [cytosol] + H+ [cytosol] + L-leucine [cytosol] + phosphate [cytosol] | several | - | - | -
M01989tex: Glycodeoxycholic Acid diffusion extracellular to periplasm | Glycodeoxycholic Acid [extracellular space] ⇌ Glycodeoxycholic Acid [periplasm] | several | - | - | -
MAL_Ltex: (S)-malate(2-) diffusion extracellular to periplasm | L-malate [extracellular space] ⇌ L-malate [periplasm] | several | - | - | -
MALt2rpp: L-malate reversible transport via proton symport, periplasmatic | H+ [periplasm] + L-malate [periplasm] ⇌ H+ [cytosol] + L-malate [cytosol] | several | - | - | -
MEOHtex: methanol diffusion extracellular to periplasm | methanol [extracellular space] ⇌ methanol [periplasm] | several | - | - | -
MEOHt2pp: Methanol Diffusion, periplasmatic | methanol [periplasm] ⇌ methanol [cytosol] | several | - | - | -
METALAtex: L-methionyl-L-alanine diffusion extracellular to periplasm | L-methionyl-L-alanine [extracellular space] ⇌ L-methionyl-L-alanine [periplasm] | several | - | - | -
METALAabcpp: L-methionyl-L-alanine transport via ABC system, periplasmatic | ATP [cytosol] + H2O [cytosol] + L-methionyl-L-alanine [periplasm] → ADP [cytosol] + H+ [cytosol] + L-methionyl-L-alanine [cytosol] + phosphate [cytosol] | several | - | - | -
METSOX_R_Ltex: L-methionine-R-sulfoxide diffusion extracellular to periplasm | L-methionine-R-sulfoxide [extracellular space] ⇌ L-methionine-R-sulfoxide [periplasm] | several | - | - | -
METSOX2abcpp: L-methionine R-oxide transport via ABC system, periplasmatic | ATP [cytosol] + H2O [cytosol] + L-methionine-R-sulfoxide [periplasm] → ADP [cytosol] + H+ [cytosol] + L-methionine-R-sulfoxide [cytosol] + phosphate [cytosol] | several | - | - | -
METSOX_S_Ltex: L-Methionine Sulfoxide diffusion extracellular to periplasm | L-Methionine Sulfoxide [extracellular space] ⇌ L-Methionine Sulfoxide [periplasm] | several | - | - | -
METSOX1abcpp: L-methionine S-oxide transport via ABC system, periplasmatic | ATP [cytosol] + H2O [cytosol] + L-Methionine Sulfoxide [periplasm] → ADP [cytosol] + H+ [cytosol] + L-Methionine Sulfoxide [cytosol] + phosphate [cytosol] | several | - | - | -
MET_Dtex: D-Methionine diffusion extracellular to periplasm | D-Methionine [extracellular space] ⇌ D-Methionine [periplasm] | several | - | - | -
METDabcpp: D-methionine transport via ABC system, periplasmatic | ATP [cytosol] + H2O [cytosol] + D-Methionine [periplasm] → ADP [cytosol] + H+ [cytosol] + D-Methionine [cytosol] + phosphate [cytosol] | several | - | - | -
MET_Ltex: L-methionine diffusion extracellular to periplasm | L-methionine [extracellular space] ⇌ L-methionine [periplasm] | several | - | - | -
METabcpp: L-methionine transport via ABC system, periplasmatic | ATP [cytosol] + H2O [cytosol] + L-methionine [periplasm] → ADP [cytosol] + H+ [cytosol] + L-methionine [cytosol] + phosphate [cytosol] | several | - | - | -
MG2tex: magnesium diffusion extracellular to periplasm | magnesium [extracellular space] ⇌ magnesium [periplasm] | several | - | - | -
MG2abcpp: magnesium transport via ABC system, periplasmatic | ATP [cytosol] + H2O [cytosol] + magnesium [periplasm] → ADP [cytosol] + H+ [cytosol] + magnesium [cytosol] + phosphate [cytosol] | several | - | - | -
MGt5pp: magnesium transport in/out via permease (no H+), periplasmatic | magnesium [cytosol] ⇌ magnesium [periplasm] | several | - | - | -
MK8tpp: Menaquinone Secretion/ Uptake (Menaquinone 8), periplasmatic | Menaquinone 8 [cytosol] ⇌ Menaquinone 8 [periplasm] | several | - | - | -
MQN8tex: Menaquinone 8 diffusion extracellular to periplasm | Menaquinone 8 [extracellular space] ⇌ Menaquinone 8 [periplasm] | several | - | - | -
MN2tex: Mn2+ diffusion extracellular to periplasm | Mn2+ [extracellular space] ⇌ Mn2+ [periplasm] | several | - | - | -
MNt2pp: manganese transport in via proton symport, periplasmatic | H+ [periplasm] + Mn2+ [periplasm] → H+ [cytosol] + Mn2+ [cytosol] | several | - | - | -
NA1tex: Sodium diffusion extracellular to periplasm | Sodium [extracellular space] ⇌ Sodium [periplasm] | several | - | - | -
NACt2rpp: Nicotinic acid transport by proton symport reversible, periplasmatic | H+ [cytosol] + Nicotinate [cytosol] ⇌ H+ [periplasm] + Nicotinate [periplasm] | several | - | - | -
NACtex: Nicotinate diffusion extracellular to periplasm | Nicotinate [extracellular space] ⇌ Nicotinate [periplasm] | several | - | - | -
NAt3_1pp: Sodium Proton Antiporter (H:Na Is 1:1), periplasmatic | H+ [periplasm] + Sodium [cytosol] ⇌ H+ [cytosol] + Sodium [periplasm] | several | - | - | -
NCAMt2rpp: Nicotinamide transport by proton symport reversible, periplasmatic | H+ [cytosol] + Nicotinamide [cytosol] ⇌ H+ [periplasm] + Nicotinamide [periplasm] | several | - | - | -
NCAMtex: Nicotinamide diffusion extracellular to periplasm | Nicotinamide [extracellular space] ⇌ Nicotinamide [periplasm] | several | - | - | -
NCHLPHNCLtex: Nitrosochloramphenicol diffusion extracellular to periplasm | Nitrosochloramphenicol [extracellular space] ⇌ Nitrosochloramphenicol [periplasm] | several | - | - | -
tNCAPpp: Nitrosochloramphenicol transport, reversible, hypothetical reaction, periplasmatic | Nitrosochloramphenicol [periplasm] ⇌ Nitrosochloramphenicol [cytosol] | several | - | - | -
NH4tbpp: Transport of Ammonium ion, periplasmatic | Ammonium [periplasm] ⇌ Ammonium [cytosol] | several | - | - | -
NH4tex: Ammonium diffusion extracellular to periplasm | Ammonium [extracellular space] ⇌ Ammonium [periplasm] | several | - | - | -
NMNtex: NMN diffusion extracellular to periplasm | NMN [extracellular space] ⇌ NMN [periplasm] | several | - | - | -
NO2tex: Nitrite diffusion extracellular to periplasm | Nitrite [extracellular space] ⇌ Nitrite [periplasm] | several | - | - | -
NO3tex: Nitrate diffusion extracellular to periplasm | Nitrate [extracellular space] ⇌ Nitrate [periplasm] | several | - | - | -
NZPtex: Nitrazepam, Benzalin, Neozepam diffusion extracellular to periplasm | Nitrazepam, Benzalin, Neozepam [extracellular space] ⇌ Nitrazepam, Benzalin, Neozepam [periplasm] | several | - | - | -
tNZPpp: Nitrazepam transport, reversible, hypothetical reaction, periplasmatic | Nitrazepam, Benzalin, Neozepam [periplasm] ⇌ Nitrazepam, Benzalin, Neozepam [cytosol] | several | - | - | -
O2t5ipp: O2 transport in via diffusion, periplasmatic | O2 [periplasm] → O2 [cytosol] | several | - | - | -
O2tex: O2 diffusion extracellular to periplasm | O2 [extracellular space] ⇌ O2 [periplasm] | several | - | - | -
OXAtepp: Oxalate secretion by diffusion, periplasmatic | oxalate(2-) [cytosol] → oxalate(2-) [periplasm] | several | - | - | -
OXAtex: oxalate(2-) diffusion extracellular to periplasm | oxalate(2-) [extracellular space] ⇌ oxalate(2-) [periplasm] | several | - | - | -
PBtex: Lead diffusion extracellular to periplasm | Lead [extracellular space] ⇌ Lead [periplasm] | several | - | - | -
PBtpp: Lead (Pb+2) ABC transporter, periplasmatic | ATP [cytosol] + H2O [cytosol] + Lead [cytosol] → ADP [cytosol] + H+ [cytosol] + Lead [periplasm] + phosphate [cytosol] | several | - | - | -
PCRESOLtex: p-Cresol diffusion extracellular to periplasm | p-Cresol [extracellular space] ⇌ p-Cresol [periplasm] | several | - | - | -
PCRESOLt2rpp: p-cresol transport via proton symport, periplasmatic | H+ [periplasm] + p-Cresol [periplasm] ⇌ H+ [cytosol] + p-Cresol [cytosol] | several | - | - | -
PHEMEtex: Protoheme diffusion extracellular to periplasm | Protoheme [extracellular space] ⇌ Protoheme [periplasm] | several | - | - | -
HEMEtipp: Heme transport via ABC system, periplasmatic | ATP [cytosol] + H2O [cytosol] + Protoheme [periplasm] → ADP [cytosol] + H+ [cytosol] + Protoheme [cytosol] + phosphate [cytosol] | several | - | - | -
PIMEtex: Pimelate diffusion extracellular to periplasm | Pimelate [extracellular space] ⇌ Pimelate [periplasm] | several | - | - | -
PIMEtrpp: pimelate transport via diffusion, reversible, periplasmatic | Pimelate [periplasm] ⇌ Pimelate [cytosol] | several | - | - | -
PIabcpp: phosphate transport via ABC system, periplasmatic | ATP [cytosol] + H2O [cytosol] + phosphate [periplasm] → ADP [cytosol] + H+ [cytosol] + 2 phosphate [cytosol] | several | - | - | -
PIt6bipp: PIt6b irreversible, periplasmatic | H+ [periplasm] + phosphate [periplasm] → H+ [cytosol] + phosphate [cytosol] | several | - | - | -
PIt7irpp: PIt7ir, periplasmatic | 3 Sodium [periplasm] + phosphate [periplasm] → 3 Sodium [cytosol] + phosphate [cytosol] | several | - | - | -
PItex: hydrogenphosphate diffusion extracellular to periplasm | phosphate [extracellular space] ⇌ phosphate [periplasm] | several | - | - | -
PNTO_Rtex: (R)-Pantothenate diffusion extracellular to periplasm | (R)-Pantothenate [extracellular space] ⇌ (R)-Pantothenate [periplasm] | several | - | - | -
PNTOt4pp: Pantothenate sodium symporter, periplasmatic | Sodium [periplasm] + (R)-Pantothenate [periplasm] → Sodium [cytosol] + (R)-Pantothenate [cytosol] | several | - | - | -
PPAt2rpp: Propionate transport via proton symport reversible, periplasmatic | H+ [cytosol] + Propionate [cytosol] ⇌ H+ [periplasm] + Propionate [periplasm] | several | - | - | -
PPAtex: propionate diffusion extracellular to periplasm | Propionate [extracellular space] ⇌ Propionate [periplasm] | several | - | - | -
PPIt2epp: Diphosphate export via proton symport, periplasmatic | H+ [cytosol] + Diphosphate [cytosol] → H+ [periplasm] + Diphosphate [periplasm] | several | - | - | -
PPItex: Diphosphate diffusion extracellular to periplasm | Diphosphate [extracellular space] ⇌ Diphosphate [periplasm] | several | - | - | -
PRO_Ltex: L-proline diffusion extracellular to periplasm | L-proline [extracellular space] ⇌ L-proline [periplasm] | several | - | - | -
PROPAT4tepp: Transport of Proline via Pat4, periplasmatic | L-proline [periplasm] ⇌ L-proline [cytosol] | several | - | - | -
PROt2pp: L proline transport in via proton symport, periplasmatic | H+ [periplasm] + L-proline [periplasm] → H+ [cytosol] + L-proline [cytosol] | several | - | - | -
PROt4pp: Na+/Proline-L Symporter, periplasmatic | Sodium [periplasm] + L-proline [periplasm] → Sodium [cytosol] + L-proline [cytosol] | several | - | - | -
PYRtex: pyruvate diffusion extracellular to periplasm | Pyruvate [extracellular space] ⇌ Pyruvate [periplasm] | several | - | - | -
PYRt2rpp: Transport of Pyruvate Reversible via Proton Symport, periplasmatic | H+ [periplasm] + Pyruvate [periplasm] ⇌ H+ [cytosol] + Pyruvate [cytosol] | several | - | - | -
RIBFLVtex: Riboflavin diffusion extracellular to periplasm | Riboflavin [extracellular space] ⇌ Riboflavin [periplasm] | several | - | - | -
RIBFLVt2rpp: riboflavin transport in via proton symport reversible, periplasmatic | H+ [periplasm] + Riboflavin [periplasm] ⇌ H+ [cytosol] + Riboflavin [cytosol] | several | - | - | -
SER_Ltex: L-serine diffusion extracellular to periplasm | L-serine [extracellular space] ⇌ L-serine [periplasm] | several | - | - | -
r2471pp: Major Facilitator (Mfs) Tcdb:2.A.18.8.1, periplasmatic | H+ [periplasm] + L-serine [periplasm] → H+ [cytosol] + L-serine [cytosol] | several | - | - | -
r2526pp: Major Facilitator (Mfs) Tcdb:2.A.1.44.1, periplasmatic | L-serine [periplasm] ⇌ L-serine [cytosol] | several | - | - | -
SO4tex: sulfate diffusion extracellular to periplasm | sulfate [extracellular space] ⇌ sulfate [periplasm] | several | - | - | -
SO4t2pp: sulfate transport in via proton symport, periplasmatic | H+ [periplasm] + sulfate [periplasm] ⇌ H+ [cytosol] + sulfate [cytosol] | several | - | - | -
SPMDtex: Spermidine diffusion extracellular to periplasm | Spermidine [extracellular space] ⇌ Spermidine [periplasm] | several | - | - | -
SPMDabcpp: spermidine transport via ABC system, periplasmatic | ATP [cytosol] + H2O [cytosol] + Spermidine [periplasm] → ADP [cytosol] + H+ [cytosol] + phosphate [cytosol] + Spermidine [cytosol] | several | 3.6.3.31 | - | -
SUCCtex: Succinate diffusion extracellular to periplasm | Succinate [extracellular space] ⇌ Succinate [periplasm] | several | - | - | -
SUCCt2_3pp: Succintate transport via proton symport (3 H), periplasmatic | 3 H+ [periplasm] + Succinate [periplasm] → 3 H+ [cytosol] + Succinate [cytosol] | several | - | - | -
SUCCt2rpp: succinate transport via proton symport, periplasmatic | H+ [periplasm] + Succinate [periplasm] ⇌ H+ [cytosol] + Succinate [cytosol] | several | - | - | -
TAURtex: Taurine diffusion extracellular to periplasm | Taurine [extracellular space] ⇌ Taurine [periplasm] | several | - | - | -
TCHOLAtex: Taurocholate diffusion extracellular to periplasm | taurocholate [extracellular space] ⇌ taurocholate [periplasm] | several | - | - | -
TDCHOLAtex: taurochenodeoxycholate diffusion extracellular to periplasm | taurochenodeoxycholate [extracellular space] ⇌ taurochenodeoxycholate [periplasm] | several | - | - | -
TDECHOLAtex: Taurodeoxycholic acid diffusion extracellular to periplasm | Taurodeoxycholic acid [extracellular space] ⇌ Taurodeoxycholic acid [periplasm] | several | - | - | -
THMtex: Thiamin diffusion extracellular to periplasm | Thiamin [extracellular space] ⇌ Thiamin [periplasm] | several | - | - | -
THMabcpp: thiamine transport via ABC system, periplasmatic | ATP [cytosol] + H2O [cytosol] + Thiamin [periplasm] → ADP [cytosol] + H+ [cytosol] + phosphate [cytosol] + Thiamin [cytosol] | several | - | - | -
TMAOtex: Trimethylamine N-oxide diffusion extracellular to periplasm | Trimethylamine N-oxide [extracellular space] ⇌ Trimethylamine N-oxide [periplasm] | several | - | - | -
TMAtex: trimethylamine diffusion extracellular to periplasm | trimethylamine [extracellular space] ⇌ trimethylamine [periplasm] | several | - | - | -
TTDCAtex: tetradecanoate (n-C14:0) diffusion extracellular to periplasm | tetradecanoate (n-C14:0) [extracellular space] ⇌ tetradecanoate (n-C14:0) [periplasm] | several | - | - | -
TTDCAt2pp: Tetradecanoate transport via proton symport, periplasmatic | H+ [periplasm] + tetradecanoate (n-C14:0) [periplasm] → H+ [cytosol] + tetradecanoate (n-C14:0) [cytosol] | several | - | - | -
VAL_Ltex: L-valine diffusion extracellular to periplasm | L-valine [extracellular space] ⇌ L-valine [periplasm] | several | - | - | -
VALabcpp: L-valine transport via ABC system, periplasmatic | ATP [cytosol] + H2O [cytosol] + L-valine [periplasm] → ADP [cytosol] + H+ [cytosol] + phosphate [cytosol] + L-valine [cytosol] | several | - | - | -